compared_prob_original (marichards/methanococcus): Lysine biosynthesis
Organism: an organism or community that the file does not name
9 reactions and 5 genes.
The model file names no subsystems; reactions are grouped by the subsystem or pathway that their identifiers have in BiGG, VMH, KEGG or MetaCyc, so a group may be only a fragment of its pathway.

1. rxn03012, EC 3.5.99.-
   L-2-Amino-6-oxopimelate -> H + H2O + tetrahydrodipicolinate  (cytosol)
   Genes: unknown gene

2. Acetyl-CoA:L-2,3,4,5-tetrahydrodipicolinate N2-acetyltransferase, EC 2.3.1.89
   Acetyl-CoA + H2O + tetrahydrodipicolinate -> CoA + L-2-Acetamido-6-oxopimelate  (cytosol)
   Genes: fig|267377.1.peg.350

3. Acetyl-L,L-diaminopimelate aminotransferase, EC 2.6.1.-
   L-Glutamate + L-2-Acetamido-6-oxopimelate -> 2-Oxoglutarate + N-acetyl-LL-2_6-diaminopimelate  (cytosol)
   Genes: fig|267377.1.peg.1072

4. N6-Acetyl-LL-2,6-diaminoheptanedioate amidohydrolase, EC 3.5.1.47
   H2O + N-acetyl-LL-2_6-diaminopimelate -> Acetate + LL-2_6-Diaminopimelate  (cytosol)
   Genes: unknown gene

5. LL-2,6-Diaminoheptanedioate 2-epimerase, EC 5.1.1.7
   LL-2_6-Diaminopimelate <-> meso-2_6-Diaminopimelate  (cytosol)
   Genes: fig|267377.1.peg.917

6. meso-2,6-Diaminoheptanedioate carboxy-lyase, EC 4.1.1.20
   H + meso-2_6-Diaminopimelate -> CO2 + L-Lysine  (cytosol)
   Genes: fig|267377.1.peg.1200

7. UDP-N-acetylmuramoyl-L-alanyl-D-glutamate:meso-2,6-, EC 6.3.2.13
   ATP + meso-2_6-Diaminopimelate + UDP-N-acetylmuramoyl-L-alanyl-D-glutamate -> H + Phosphate + ADP + UDP-N-acetylmuramoyl-L-alanyl-D-gamma-glutamyl-meso-2-6-diaminopimelate  (cytosol)
   Genes: unknown gene

8. UDP-N-acetylmuramoyl-L-alanyl-D-glutamyl-meso-2,6-, EC 6.3.2.10, 6.3.2.15
   ATP + UDP-N-acetylmuramoyl-L-alanyl-D-gamma-glutamyl-meso-2-6-diaminopimelate + Ala-Ala -> H + Phosphate + ADP + UDP-N-acetylmuramoyl-L-alanyl-D-glutamyl-6-carboxy-L-lysyl-D-alanyl-_D-alanine  (cytosol)
   Genes: unknown gene

9. 2,3,4,5-Tetrahydrodipicolinate:NADP+ oxidoreductase, EC 1.3.1.26
   H + NADPH + Dihydrodipicolinate -> NADP + tetrahydrodipicolinate  (cytosol)
   Genes: fig|267377.1.peg.923